Pentose and glucuronate interconversions in Lactiplantibacillus plantarum
Subsystem of Lactobacillus plantarum strain RI-012 (Tjmoutinho/Lactobacillus), a genome-scale metabolic model of Lactiplantibacillus plantarum. It holds 8 reactions and 11 genes.
The model file names no subsystems; reactions are grouped by the subsystem or pathway that their identifiers have in BiGG, VMH, KEGG or MetaCyc, so a group may be only a fragment of its pathway.

1. Xylitol:NAD+ 2-oxidoreductase (D-xylulose-forming), EC 1.1.1.9
   NAD + Xylitol ⇌ NADH + H+ + D-Lyxulose  (cytosol)
   Genes: 1590_._359_._peg_._2833

2. D-xylose aldose-ketose-isomerase, EC 5.3.1.5
   Xylose ⇌ D-Lyxulose  (cytosol)
   Genes: 1590_._359_._peg_._2985

3. ATP:D-ribulose 5-phosphotransferase, EC 2.7.1.16, 2.7.1.47
   ATP + D-Ribulose ⇌ ADP + H+ + D-Ribulose5-phosphate  (cytosol)
   Genes: 1590_._359_._peg_._335

4. UTP:alpha-D-glucose-1-phosphate uridylyltransferase, EC 2.7.7.9
   UTP + Glucose-1-phosphate ⇌ PPi + UDP-glucose  (cytosol)
   Genes: 1590_._359_._peg_._928

5. L-ribulose-5-phosphate 3-epimerase, EC 5.-.-.-, 5.1.3.1, 5.1.3.22
   L-ribulose-5-phosphate ⇌ L-Xylulose 5-phosphate  (cytosol)
   Genes: 1590_._359_._peg_._817 or 1590_._359_._peg_._868

6. L-Arabitol:NADP+ 1-oxidoreductase, EC 1.1.1.21
   NADP + L-Lyxitol ⇌ NADPH + H+ + L-Arabinose  (cytosol)
   Genes: 1590_._359_._peg_._1736 or 1590_._359_._peg_._3052

7. L-Arabinose aldose-ketose-isomerase, EC 5.3.1.4
   L-Arabinose ⇌ L-Ribulose  (cytosol)
   Genes: 1590_._359_._peg_._1563

8. L-xylulose 1-phosphate glycolaldehyde-lyase (glycerone-phosphate-forming), EC 4.1.2.19
   L-Xylulose 1-phosphate ⇌ Glycerone-phosphate + Glycolaldehyde  (cytosol)
   Genes: 1590_._359_._peg_._1213 or 1590_._359_._peg_._2503

Genes: 1590_._359_._peg_._2833, 1590_._359_._peg_._335, 1590_._359_._peg_._1563, 1590_._359_._peg_._2985, 1590_._359_._peg_._928, 1590_._359_._peg_._817, 1590_._359_._peg_._868, 1590_._359_._peg_._1736, 1590_._359_._peg_._3052, 1590_._359_._peg_._1213, 1590_._359_._peg_._2503